Pathway: Methane metabolism - Saccharolobus islandicus M.16.27
KEGG pathway sim00680
Organism: Saccharolobus islandicus M.16.27 (Prokaryotes > Archaea > Thermoproteota > Saccharolobus)
Genes are placed on KEGG's reference pathway by orthology. The organism may not use every step.
Class: Metabolism > Energy metabolism

Methane is metabolized principally by methanotrophs and methanogens in the global carbon cycle. Methanotrophs consume methane as the only source of carbon, while methanogens produce methane as a metabolic byproduct. Methylotrophs, which are microorganisms that can obtain energy for growth by oxidizing one-carbon compounds, such as methanol and methane, are situated between methanotrophs and methanogens. Methanogens can obtain energy for growth by converting a limited number of substrates to methane under anaerobic conditions. Three types of methanogenic pathways are known: CO2 to methane, methanol to methane, and acetate to methane. Methanogens use 2-mercaptoethanesulfonate (CoM; coenzyme M) as the terminal methyl carrier in methanogenesis and have four enzymes for CoM biosynthesis. Coenzyme B-Coenzyme M heterodisulfide reductase (Hdr), requiring for the final reaction steps of methanogenic pathway, is divided into two types: cytoplasmic HdrABC in most methanogens and membrane-bound HdrED in Methanosarcina species. In methanotrophs and methyltrophs methane is oxidized to form formaldehyde, which is at the diverging point for further oxidation to CO2 for energy source and assimilation for biosynthesis. There are three pathways that convert formaldehyde to C2 or C3 compounds: serine pathway, ribulose monophosphate pathway, and xylulose monophosphate pathway. The first two pathways are found in prokaryotes and the third is found in yeast. As a special case of methylotrophs, various amines can be used as carbon sources in trimethylamine metabolism.

## Formaldehyde assimilation, serine pathway (module M00346, partly present)
(1) Glycine => L-Serine. 5,10-Methylenetetrahydrofolate + Glycine + H2O <=> Tetrahydrofolate + L-Serine (R00945, EC 2.1.2.1). Catalysed by glycine hydroxymethyltransferase: M1627_1699.
(2) L-Serine => Hydroxypyruvate. Reaction R00588. No gene is listed for this step.
(3) Hydroxypyruvate => D-Glycerate. Reaction R01388. No gene is listed for this step.
(4) D-Glycerate => 2-Phospho-D-glycerate. D-Glycerate + ATP <=> 2-Phospho-D-glycerate + ADP (R08572, EC 2.7.1.165). Catalysed by glycerate 2-kinase: M1627_1586.
(5) 2-Phospho-D-glycerate <=> Phosphoenolpyruvate. 2-Phospho-D-glycerate <=> Phosphoenolpyruvate + H2O (R00658, EC 4.2.1.11). Catalysed by enolase 1/2/3: M1627_1358.
(6) Phosphoenolpyruvate => Oxaloacetate. Orthophosphate + Oxaloacetate <=> H2O + Phosphoenolpyruvate + CO2 (R00345, EC 4.1.1.31). Catalysed by phosphoenolpyruvate carboxylase: M1627_0069.
(7) Oxaloacetate => (S)-Malate. (S)-Malate + NAD+ <=> Oxaloacetate + NADH + H+ (R00342, EC 1.1.1.37). Catalysed by malate dehydrogenase: M1627_2779.
(8) (S)-Malate => L-Malyl-CoA. Reaction R01256. No gene is listed for this step.
(9) L-Malyl-CoA => Glyoxylate. Reaction R00473. No gene is listed for this step.
(10) Glyoxylate => Glycine. Reaction R00588. No gene is listed for this step.

## Further reactions
Coenzyme M 7-mercaptoheptanoylthreonine-phosphate heterodisulfide => Coenzyme B + Coenzyme M. Coenzyme B + Coenzyme M + 2 Oxidized ferredoxin <=> Coenzyme M 7-mercaptoheptanoylthreonine-phosphate heterodisulfide + 2 Reduced ferredoxin + 2 H+ (R11931, EC 1.8.7.3). Catalysed by heterodisulfide reductase subunit A2: M1627_1163; heterodisulfide reductase subunit B2: M1627_1160, M1627_1164; heterodisulfide reductase subunit C2: M1627_1161, M1627_1165.
Coenzyme M 7-mercaptoheptanoylthreonine-phosphate heterodisulfide => Coenzyme B + Coenzyme M. Coenzyme B + Coenzyme M + 2 Coenzyme F420 + 2 Reduced ferredoxin + 2 H+ <=> Coenzyme M 7-mercaptoheptanoylthreonine-phosphate heterodisulfide + 2 Reduced coenzyme F420 + 2 Oxidized ferredoxin (R11928, EC 1.8.98.4). Catalysed by heterodisulfide reductase subunit A2: M1627_1163; heterodisulfide reductase subunit B2: M1627_1160, M1627_1164; heterodisulfide reductase subunit C2: M1627_1161, M1627_1165.
Coenzyme M 7-mercaptoheptanoylthreonine-phosphate heterodisulfide => Coenzyme B + Coenzyme M. Coenzyme B + Coenzyme M + 2 Reduced ferredoxin + 2 H+ <=> Coenzyme M 7-mercaptoheptanoylthreonine-phosphate heterodisulfide + 2 Oxidized ferredoxin + 2 Hydrogen (R11943, EC 1.8.98.5). Catalysed by heterodisulfide reductase subunit A2: M1627_1163; heterodisulfide reductase subunit B2: M1627_1160, M1627_1164; heterodisulfide reductase subunit C2: M1627_1161, M1627_1165.
Coenzyme M 7-mercaptoheptanoylthreonine-phosphate heterodisulfide => Coenzyme B + Coenzyme M. Coenzyme B + Coenzyme M + 2 Reduced ferredoxin + 2 CO2 + 2 H+ <=> Coenzyme M 7-mercaptoheptanoylthreonine-phosphate heterodisulfide + 2 Oxidized ferredoxin + 2 Formate (R11944, EC 1.8.98.6). Catalysed by heterodisulfide reductase subunit A2: M1627_1163; heterodisulfide reductase subunit B2: M1627_1160, M1627_1164; heterodisulfide reductase subunit C2: M1627_1161, M1627_1165.
Acetate <=> Acetyl-CoA. ATP + Acetate + CoA <=> AMP + Diphosphate + Acetyl-CoA (R00235, EC 6.2.1.1). Catalysed by acetyl-CoA synthetase: M1627_2521, M1627_0667, M1627_0676, M1627_0686, M1627_0708, M1627_0033, M1627_0916, M1627_0813, M1627_0844.
(2R)-3-Sulfolactate => 3-Sulfopyruvate. (2R)-3-Sulfolactate + NAD+ <=> 3-Sulfopyruvate + NADH + H+ (R07136, EC 1.1.1.37). Catalysed by malate dehydrogenase: M1627_2779.
Glycerone phosphate <=> D-Fructose 1,6-bisphosphate. D-Fructose 1,6-bisphosphate <=> Glycerone phosphate + D-Glyceraldehyde 3-phosphate (R01068, EC 4.1.2.13). Catalysed by fructose 1,6-bisphosphate aldolase/phosphatase: M1627_1932; fructose-bisphosphate aldolase, class I: M1627_2218.
D-Fructose 1,6-bisphosphate => D-Fructose 6-phosphate. D-Fructose 1,6-bisphosphate + H2O <=> D-Fructose 6-phosphate + Orthophosphate (R00762, EC 3.1.3.11). Catalysed by fructose 1,6-bisphosphate aldolase/phosphatase: M1627_1932.
D-Ribulose 5-phosphate + Formaldehyde <=> D-arabino-Hex-3-ulose 6-phosphate (R05338, EC 4.1.2.43). Catalysed by 3-hexulose-6-phosphate synthase: M1627_2009.
D-arabino-Hex-3-ulose 6-phosphate <=> D-Fructose 6-phosphate (R05339, EC 5.3.1.27). Catalysed by 6-phospho-3-hexuloisomerase: M1627_2065.
3-Phospho-D-glycerate => 3-Phosphonooxypyruvate. 3-Phospho-D-glycerate + NAD+ <=> 3-Phosphonooxypyruvate + NADH + H+ (R01513, EC 1.1.1.95). Catalysed by D-3-phosphoglycerate dehydrogenase / 2-oxoglutarate reductase: M1627_1366.
L-Serine => 5,10-Methylenetetrahydromethanopterin. L-Serine + 5,6,7,8-Tetrahydromethanopterin <=> 5,10-Methylenetetrahydromethanopterin + Glycine + H2O (R09099, EC 2.1.2.1). Catalysed by glycine hydroxymethyltransferase: M1627_1699.
2-Phospho-D-glycerate <=> 3-Phospho-D-glycerate (R01518, EC 5.4.2.11, 5.4.2.12). Catalysed by 2,3-bisphosphoglycerate-dependent phosphoglycerate mutase: M1627_0053; 2,3-bisphosphoglycerate-independent phosphoglycerate mutase: M1627_1803.
Formate => CO2. Formate + NAD+ <=> H+ + CO2 + NADH (R00519, EC 1.17.1.9). Catalysed by formate dehydrogenase major subunit: M1627_1257, M1627_2542.
Acetyl-CoA => Pyruvate. 2 Reduced ferredoxin + Acetyl-CoA + CO2 + 2 H+ <=> 2 Oxidized ferredoxin + Pyruvate + CoA (R01196, EC 1.2.7.1). Catalysed by pyruvate ferredoxin oxidoreductase alpha subunit: M1627_0345, M1627_2621; pyruvate ferredoxin oxidoreductase beta subunit: M1627_2622, M1627_0379, M1627_0344; pyruvate ferredoxin oxidoreductase delta subunit: M1627_2620, M1627_0346, M1627_0381; pyruvate ferredoxin oxidoreductase gamma subunit: M1627_0382, M1627_2619.
Pyruvate => Phosphoenolpyruvate. ATP + Pyruvate + H2O <=> AMP + Phosphoenolpyruvate + Orthophosphate (R00199, EC 2.7.9.2). Catalysed by pyruvate, water dikinase: M1627_1386.

## Compounds on the reference map, across all species
CO2; Pyruvate; Acetyl-CoA; Acetate; Oxaloacetate; Glycine; Glyoxylate; Formate; L-Serine; Formaldehyde; Phosphoenolpyruvate; L-Tyrosine; D-Fructose 6-phosphate; Tetrahydrofolate; Glycerone phosphate; D-Glyceraldehyde 3-phosphate; Methanol; 5,10-Methylenetetrahydrofolate; (S)-Malate; Hydroxypyruvate; Glycerone; 3-Phospho-D-glycerate; D-Ribulose 5-phosphate; Methylamine; Acetyl phosphate; D-Xylulose 5-phosphate; CO; D-Glycerate; 2-Oxoadipate; D-Fructose 1,6-bisphosphate; Tyramine; Dimethylamine; Trimethylamine; Sulfoacetaldehyde; 2-Phospho-D-glycerate; Methanofuran; Coenzyme F420; Formylmethanofuran; O-Phospho-L-serine; S-Formylglutathione; N-Methyl-L-glutamate; Reduced coenzyme F420; Trimethylamine N-oxide; 5,6,7,8-Tetrahydromethanopterin; 5-Formyl-5,6,7,8-tetrahydromethanopterin; Methane; 3-Phosphonooxypyruvate; Coenzyme M; 2-(Methylthio)ethanesulfonate; 5,10-Methenyltetrahydromethanopterin; L-Malyl-CoA; 5,10-Methylenetetrahydromethanopterin; 5-Methyl-5,6,7,8-tetrahydromethanopterin; Coenzyme B; 5-Amino-6-(1-D-ribitylamino)uracil; Coenzyme M 7-mercaptoheptanoylthreonine-phosphate heterodisulfide; 3-Sulfopyruvate; D-arabino-Hex-3-ulose 6-phosphate; (2R)-O-Phospho-3-sulfolactate; (2R)-3-Sulfolactate; S-(Hydroxymethyl)glutathione; (R)-(Homo)2-citrate; 2-Oxopimelate; 2-Oxosuberate; 7-Oxoheptanoic acid; 7-Mercaptoheptanoic acid; 7-Mercaptoheptanoylthreonine; (-)-threo-Iso(homo)2-citrate; (R)-(Homo)3-citrate; (-)-threo-Iso(homo)3-citrate; 5-Methyl-H4SPT; Tetrahydrosarcinapterin; Coenzyme F420-3; Coenzyme F420-1; Coenzyme F420-0; 7,8-Didemethyl-8-hydroxy-5-deazariboflavin; (2S)-Lactyl-2-diphospho-5'-guanosine; (2S)-2-Phospholactate; cis-(Homo)2-aconitate; cis-(Homo)3-aconitate; gamma-Glutamyltyramine; (5-Formylfuran-3-yl)methyl phosphate; [5-(Aminomethyl)furan-3-yl]methyl phosphate; [5-(Aminomethyl)furan-3-yl]methyl diphosphate; (4-{4-[2-(gamma-L-Glutamylamino)ethyl]phenoxymethyl}furan-2-yl)methanamine; 5-Amino-5-(4-hydroxybenzyl)-6-(D-ribitylimino)-5,6-dihydrouracil; Dehydro coenzyme F420-0; Enolpyruvoyl-2-diphospho-5'-guanosine

## Related pathways
Glycolysis / Gluconeogenesis; Pentose phosphate pathway; Glycine, serine and threonine metabolism; Lysine biosynthesis; Glyoxylate and dicarboxylate metabolism; Other carbon fixation pathways; Riboflavin metabolism; Folate biosynthesis; Nitrogen metabolism; Sulfur metabolism
